Cardiolipin Biosynthesis CL(i-13:0/a-13:0/i-18:0/a-15:0)[rac] (SMP0357700)

Organism: Homo sapiens
Category: Metabolite Pathway / Metabolic

Description
Cardiolipin (CL) is an important component of the inner mitochondrial membrane where it constitutes about 20% of the total lipid composition. It is essential for the optimal function of numerous enzymes that are involved in mitochondrial energy metabolism (Wikipedia). Cardiolipin biosynthesis occurs mainly in the mitochondria, but there also exists an alternative synthesis route for CDP-diacylglycerol that takes place in the endoplasmic reticulum. This second route may supplement this pathway. All membrane-localized enzymes are coloured dark green in the image. First, dihydroxyacetone phosphate (or glycerone phosphate) from glycolysis is used by the cytosolic enzyme glycerol-3-phosphate dehydrogenase [NAD(+)] to synthesize sn-glycerol 3-phosphate. Second, the mitochondrial outer membrane enzyme glycerol-3-phosphate acyltransferase esterifies an acyl-group to the sn-1 position of sn-glycerol 3-phosphate to form 1-acyl-sn-glycerol 3-phosphate (lysophosphatidic acid or LPA). Third, the enzyme 1-acyl-sn-glycerol-3-phosphate acyltransferase converts LPA into phosphatidic acid (PA or 1,2-diacyl-sn-glycerol 3-phosphate) by esterifying an acyl-group to the sn-2 position of the glycerol backbone. PA is then transferred to the inner mitochondrial membrane to continue cardiolipin synthesis. Fourth, magnesium-dependent phosphatidate cytidylyltransferase catalyzes the conversion of PA into CDP-diacylglycerol. Fifth, CDP-diacylglycerol--glycerol-3-phosphate 3-phosphatidyltransferase synthesizes phosphatidylglycerophosphate (PGP). Sixth, phosphatidylglycerophosphatase and protein-tyrosine phosphatase dephosphorylates PGP to form phosphatidylglycerol (PG). Last, cardiolipin synthase catalyzes the synthesis of cardiolipin by transferring a phosphatidyl group from a second CDP-diacylglycerol to PG. It requires a divalent metal cation cofactor.

Reactions among these elements
1. Dihydroxyacetone phosphate + NADH => Glycerol 3-phosphate + NAD; catalysed by Glycerol-3-phosphate dehydrogenase [NAD(+)], cytoplasmic (GPD1)
2. Isotridecanoyl-CoA + Glycerol 3-phosphate => Coenzyme A + LysoPA(i-13:0/0:0); catalysed by Glycerol-3-phosphate acyltransferase (GPAM)
3. LysoPA(i-13:0/0:0) + Anteisotridecanoyl-CoA => PA(i-13:0/a-13:0) + Coenzyme A; catalysed by 1-Acyl-sn-glycerol-3-phosphate acyltransferase epsilon (AGPAT5)
4. Cytidine triphosphate + PA(i-13:0/a-13:0) => Pyrophosphate + CDP-DG(i-13:0/a-13:0); catalysed by Phosphatidate cytidylyltransferase 2 (CDS2)
5. CDP-DG(i-13:0/a-13:0) + Glycerol 3-phosphate => PGP(i-13:0/a-13:0) + Cytidine monophosphate; catalysed by CDP-diacylglycerol--glycerol-3-phosphate 3-phosphatidyltransferase, mitochondrial (PGS1)

Proteins
Glycerol-3-phosphate dehydrogenase [NAD(+)], cytoplasmic (GPD1, P21695); 1-Acyl-sn-glycerol-3-phosphate acyltransferase epsilon (AGPAT5, Q9NUQ2); Phosphatidate cytidylyltransferase 2 (CDS2, O95674); CDP-diacylglycerol--glycerol-3-phosphate 3-phosphatidyltransferase, mitochondrial (PGS1, Q32NB8); Phosphatidylglycerophosphatase and protein-tyrosine phosphatase 1 (PTPMT1, Q8WUK0); Cardiolipin synthase (CRLS1, Q9UJA2); Glycerol-3-phosphate acyltransferase

Genes in the diagram
GPAM

Metabolites
Anteisotridecanoyl-CoA; CDP-DG(i-13:0/a-13:0); CDP-DG(i-18:0/a-15:0); Coenzyme A; Cytidine monophosphate; Cytidine triphosphate; Dihydroxyacetone phosphate; Glycerol 3-phosphate; Hydrogen Ion; Isotridecanoyl-CoA; LysoPA(i-13:0/0:0); NAD; NADH; PA(i-13:0/a-13:0); PG(16:0/16:0); PGP(i-13:0/a-13:0); Phosphate; Pyrophosphate; Water

References
PMID 16678169, PMID 21173190, PMID 22409430, PMID 16460752, PMID 24549054, PMID 7772607, PMID 14702039, PMID 17974005